blankName (QuantitativeBiology/ai-hackathon-humangem): Tricarboxylic acid cycle and glyoxylate/dicarboxylate metabolism
Organism: Homo sapiens
34 reactions and 47 genes.

reaction | equation | compartment | EC | gene rule | PMID
(S)-malate:NAD+ oxidoreductase | H+ + NADH + OAA <-> malate + NAD+ | mitochondria | 1.1.1.37 | MDH2 | 6625603, 7305925
(S)-malate hydro-lyase (fumarate-forming) | fumarate + H2O <-> malate | mitochondria | 4.2.1.2 | FH | 7287666
acetyl-CoA:oxaloacetate C-acetyltransferase (thioester-hydrolysing) | acetyl-CoA + H2O + OAA -> citrate + CoA + H+ | mitochondria | 2.3.3.1, 2.3.3.3 | CS | 12549038
citrate hydro-lyase (cis-aconitate-forming) | cis-aconitate + H2O <-> citrate | mitochondria | 4.2.1.3 | ACO2 | 15263083, 16511074
acetyl-CoA:oxaloacetate C-acetyltransferase [(pro-S)-carboxymethyl-forming, ADP-phosphorylating] | ATP + citrate + CoA -> acetyl-CoA + ADP + OAA + Pi | cytosol | 2.3.3.8 | ACLY | 1371749, 7417478
(S)-malate:NAD+ oxidoreductase | H+ + NADH + OAA <-> malate + NAD+ | cytosol | 1.1.1.37 | MDH1 or MDH1B | 6625603, 7305925
(S)-malate hydro-lyase (fumarate-forming) | fumarate + H2O <-> malate | cytosol | 4.2.1.2 | FH | 7287666
citrate hydroxymutase | citrate <-> isocitrate | cytosol | 4.2.1.3 | ACO1 | 15263083, 16511074
Isocitrate:NADP+ oxidoreductase (decarboxylating) | isocitrate + NADP+ <-> AKG + CO2 + NADPH | cytosol | 1.1.1.42 | IDH1 | 10521434, 15173171
D-glycerate:NADP+ 2-oxidoreductase | H+ + hydroxypyruvate + NADPH -> glycerate + NADP+ | cytosol | 1.1.1.79, 1.1.1.81 | GRHPR | 2689175, 4835376, 8120891, 9463747
ATP:(R)-glycerate 2-phosphotransferase | ATP + glycerate -> 2-phospho-D-glycerate + ADP + H+ | cytosol | - | - | -
isocitrate hydro-lyase (cis-aconitate-forming) | cis-aconitate + H2O <-> isocitrate | mitochondria | 4.2.1.3 | ACO2 | 15263083, 16511074
isocitrate:NAD+ oxidoreductase (decarboxylating) | isocitrate + NAD+ -> AKG + CO2 + NADH | mitochondria | 1.1.1.41 | IDH3G and IDH3B and IDH3A | -
Isocitrate:NADP+ oxidoreductase (decarboxylating) | isocitrate + NADP+ <-> AKG + CO2 + NADPH | mitochondria | 1.1.1.42 | IDH2 | -
MAR04209 | AKG + H+ + thiamin-PP -> 3-carboxy-1-hydroxypropyl-ThPP + CO2 | mitochondria | 1.2.4.2 | OGDH or DHTKD1 | 10676873, 3207422, 32160276
MAR06413 | 3-carboxy-1-hydroxypropyl-ThPP + lipoamide -> S-succinyldihydrolipoamide + thiamin-PP | mitochondria | 1.2.4.2 | OGDH or DHTKD1 | 10676873, 32160276
succinyl-CoA:enzyme N6-(dihydrolipoyl)lysine S-succinyltransferase | CoA + S-succinyldihydrolipoamide <-> dihydrolipoamide + succinyl-CoA | mitochondria | 2.3.1.61 | DLST | 8076640, 9620315, 32160276
succinyl-CoA:acetoacetate CoA-transferase | acetoacetate + succinyl-CoA -> acetoacetyl-CoA + succinate | mitochondria | 2.8.3.5 | OXCT1 or OXCT2 | 8751852
Succinate:CoA ligase (GDP-forming) | CoA + GTP + succinate <-> GDP + Pi + succinyl-CoA | mitochondria | 6.2.1.4 | (SUCLG1 and SUCLG2) or (SUCLA2 and SUCLG1) | 2943604, 3422742, 3956747, 9765291
Succinate:CoA ligase (ADP-forming) | ADP + Pi + succinyl-CoA <-> ATP + CoA + succinate | mitochondria | 6.2.1.5 | (SUCLG1 and SUCLG2) or (SUCLA2 and SUCLG1) | 2943604, 3956747, 9765291
succinate:quinone oxidoreductase | fumarate + ubiquinol <-> succinate + ubiquinone | mitochondria | 1.3.5.1 | SDHA and SDHB and SDHC and SDHD | 2843227
glycolate:oxygen 2-oxidoreductase | FAD + glycolate -> FADH2 + glyoxalate | peroxisome | 1.1.3.15 | HAO1 or HAO2 | -
Glyoxylate:oxygen oxidoreductase | FAD + glyoxalate + H2O -> FADH2 + H+ + oxalate | peroxisome | 1.1.3.15 | HAO1 or HAO2 | -
MAR08772 | ATP + D-xylulose -> ADP + D-xylulose-1-phosphate + H+ | cytosol | 2.7.1.3 | KHK | -
L-xylulose 1-phosphate glycolaldehyde-lyase (glycerone-phosphate-forming) | D-xylulose-1-phosphate <-> DHAP + glycolaldehyde | cytosol | 4.1.2.13 | ALDOC or ALDOB or ALDOA | -
glycolaldehyde:NAD+ oxidoreductase | glycolaldehyde + H2O + NAD+ -> glycolate + 2 H+ + NADH | cytosol | 1.2.1.4, 1.2.1.5 | ALDH3B1 or ALDH3A2 or ALDH3A1 or ALDH3B2 or ALDH9A1 or ALDH7A1 or ALDH1A3 | -
hydroxypyruvate carboxy-lyase (glycolaldehyde-forming) | H+ + hydroxypyruvate -> CO2 + glycolaldehyde | cytosol | - | - | -
hydroxypyruvate carboxy-lyase (glycolaldehyde-forming) | H+ + hydroxypyruvate -> CO2 + glycolaldehyde | mitochondria | - | - | -
glycolaldehyde:NAD+ oxidoreductase | glycolaldehyde + H2O + NAD+ -> glycolate + 2 H+ + NADH | mitochondria | 1.2.1.3 | ALDH3A2 or ALDH2 or ALDH1B1 or ALDH9A1 or ALDH7A1 | -
glycolate:NADP+ oxidoreductase | glyoxalate + H+ + NADPH -> glycolate + NADP+ | mitochondria | - | GRHPR | -
MAR08780 | glyoxalate + H2O + NAD+ -> 2 H+ + NADH + oxalate | cytosol | 1.1.1.27 | LDHB or LDHC or LDHAL6A or LDHD or LDHAL6B | -
D-Glycerate:NAD+ 2-oxidoreductase | H+ + hydroxypyruvate + NADH -> glycerate + NAD+ | cytosol | 1.1.1.79, 1.1.1.81 | GRHPR | -
Hydroxypyruvate Reductase (NADH) | 3 H+ + 2 hydroxypyruvate + NADH -> NAD+ + 2 (S)-Glycerate | cytosol | 1.1.1.27 | LDHB or LDHA or LDHC or LDHAL6A or LDHD or LDHAL6B | 14635115, 5635456
Malate Dehydrogenase, Peroxisomal | NAD+ + malate <-> H+ + NADH + OAA | peroxisome | - | - | 17173541